Organism: Saccharomyces cerevisiae
Category: Metabolite Pathway / Metabolic

Description
The biosynthesis of cardiolipin (CL) begins in the endoplasmic reticulum. Glycerone phosphate interacts with an NADPH resulting in the release of NADP and glycerol 3-phosphate. Glycerol 3-phosphate reacts with glycerol-3-phosphate O-acyltransferase resulting in the release of 1-acyl-sn-glycerol 3-phosphate (lysophosphatidic acid or LysoPA). The resulting compound reacts with an acyl-CoA via lysophosphatidate acyltransferase, resulting in the release of a phosphatidic acid (PA or 1,2-diacyl-sn-glycerol 3-phosphate). Phosphatidic acid is transported to the mitochondrial outer membrane. Once in, it gets transported into the mitochondrial inner membrane. The phosphatidic acid reacts with cytidine triphosphate through a phosphatidate cytidyltransferase resulting in the release of a CDP-diacylglycerol (CDP-DG). The resulting compound reacts with a glycerol 3-phosphate through a CDP-diacylglycerol-glycerol-3-phosphate 3-phosphatidyltransferase resulting in the release of cytidine monophosphate and phosphatidylglycerophosphate (PGP). PGP reacts with phosphatidylglycerophosphatase GEP4 resulting in the release of phosphatidylglycerol (PG). PG reacts with a CDP-DG through a cardiolipin synthase resulting in the release of CL and cytidine monophosphate. Cardiolipin remodelling begins with the removal of an acyl chain to form 1-monolysocardiolipin (1-MLCL) via the lipase Cld1p. This is followed by the enzyme Taz1p transferring an acyl chain from a phospholipid (e.g. phosphatidylcholine) to reform cardiolipin.

Proteins
Glycerol-3-phosphate O-acyltransferase 2 (GPT2, P36148); Glycerol-3-phosphate O-acyltransferase 1 (SCT1, P32784); acyl-CoA:lyso-phospholipid acyltransferase (ALE1, Q08548); Probable 1-acyl-sn-glycerol-3-phosphate acyltransferase (SLC1, P33333); Lipase 4 (TGL4, P36165); Lysophosphatidic acid:oleoyl-CoA acyltransferase 1 (LOA1, Q06508); Lipase 5 (TGL5, Q12043); CDP-diacylglycerol--glycerol-3-phosphate 3-phosphatidyltransferase (PGS1, P25578); Phosphatidate cytidylyltransferase, mitochondrial (TAM41, P53230); Phosphatidylglycerophosphatase GEP4, mitochondrial (GEP4, P38812); Protein UPS1, mitochondrial (UPS1, Q05776); Mitochondrial distribution and morphology protein 34 (MDM34, P53083); Phosphatidate cytidylyltransferase (CDS1, P38221); Mitochondrial distribution and morphology protein 35 (MDM35, O60200); Maintenance of mitochondrial morphology protein 1 (MMM1, P41800); Mitochondrial distribution and morphology protein 10 (MDM10, P18409); Mitochondrial distribution and morphology protein 12 (MDM12, Q92328); Cardiolipin synthase (CMP-forming) (CRD1, Q07560); lipase Cldp1 (CENPK1137D_3078, N1P9W4); transacylase Taz1p (CENPK1137D_1833, N1NWI7)

Metabolites
(2E)-Hexadecenoyl-CoA; 1-MLCL(0:0/12:0/14:0/14:0); 1-palmitoylglycerol 3-phosphate; 2-MLCL(12:0/14:0/14:0/0:0); CDP-DG(12:0/14:0); CDP-DG(14:0/20:1(13Z)); CL(12:0/14:0/14:0/20:1(13Z)); Coenzyme A; Cytidine monophosphate; Cytidine triphosphate; Glycerol 3-phosphate; Glycerone phosphate; Hydrogen Ion; NADP; NADPH; PA(12:0/14:0); PG(16:0/16:0); PGP(16:0/16:0); Palmityl-CoA; Phosphate; Pyrophosphate; Water

Steps
1. Hydrogen Ion + Glycerone phosphate + NADPH => NADP + Glycerol 3-phosphate
2. (2E)-Hexadecenoyl-CoA + Glycerol 3-phosphate => Coenzyme A + 1-palmitoylglycerol 3-phosphate; catalyst: Glycerol-3-phosphate O-acyltransferase (GPT2, SCT1)
3. Palmityl-CoA + 1-palmitoylglycerol 3-phosphate => Coenzyme A + PA(12:0/14:0); catalyst: oleoyl-CoA: lysophosphatidate acyltransferase (LOA1, ALE1, TGL4, SLC1, TGL5)
4. Transport: PA(12:0/14:0) [Mitochondrial Outer Membrane] => PA(12:0/14:0) [Inner Membrane]; transporter: Ups1/Mdm35p heterodimer (UPS1, MDM35)
5. Transport: PA(12:0/14:0) [Endoplasmic Reticulum] => PA(12:0/14:0) [Mitochondrial Outer Membrane]; transporter: ERMES COMPLEX (MMM1, MDM12, MDM10, MDM34)
6. Cytidine triphosphate + Hydrogen Ion + PA(12:0/14:0) => CDP-DG(12:0/14:0) + Pyrophosphate; catalyst: Phosphatidate cytidylyltransferase (CDS1, TAM41); EC 2.7.7.41
7. CDP-DG(12:0/14:0) + Glycerol 3-phosphate => Cytidine monophosphate + PGP(16:0/16:0) + Hydrogen Ion; catalyst: CDP-diacylglycerol--glycerol-3-phosphate 3-phosphatidyltransferase (PGS1); EC 2.7.8.5
8. Water + PGP(16:0/16:0) => PG(16:0/16:0) + Phosphate; catalyst: Phosphatidylglycerophosphatase GEP4, mitochondrial (GEP4); EC 3.1.3.27
9. PG(16:0/16:0) + CDP-DG(14:0/20:1(13Z)) => Cytidine monophosphate + Hydrogen Ion + CL(12:0/14:0/14:0/20:1(13Z)); catalyst: Cardiolipin synthase (CMP-forming) (CRD1); EC 2.7.8.41
10. CL(12:0/14:0/14:0/20:1(13Z)) => CL(12:0/14:0/14:0/20:1(13Z)) (the change is not specified)
11. CL(12:0/14:0/14:0/20:1(13Z)) => 1-MLCL(0:0/12:0/14:0/14:0); catalyst: lipase Cldp1 (CENPK1137D_3078)
12. 1-MLCL(0:0/12:0/14:0/14:0) => 2-MLCL(12:0/14:0/14:0/0:0)
13. 2-MLCL(12:0/14:0/14:0/0:0) => 2-MLCL(12:0/14:0/14:0/0:0) (the change is not specified)
14. 2-MLCL(12:0/14:0/14:0/0:0) => CL(12:0/14:0/14:0/20:1(13Z)); catalyst: transacylase Taz1p (CENPK1137D_1833)

References
PMID 8196651, PMID 7961476, PMID 15210723, PMID 7476212, PMID 8789261, PMID 9169874, PMID 11544256, PMID 8196765, PMID 24374639, PMID 7608137, PMID 1332308, PMID 8972579, PMID 8203164

Pathway: Cardiolipin Biosynthesis CL(12:0/14:0/14:0/20:1(13Z)) (SMP0005323, PW006121)